AGORA2 Bacillus cereus ATCC 10987: Fatty acid oxidation
Organism: Bacillus cereus ATCC 10987
15 reactions and 26 genes.

reaction | equation | compartment | EC | gene rule | PMID
ACACT2r: acetyl-CoA C-acyltransferase (butanoyl-CoA) (r) | Acetyl-CoA + Butanoyl-CoA <=> 3-Oxohexanoyl-CoA + CoA | cytosol | 2.3.1.16 | BCE_RS26230 or (BCE_RS19520 or BCE_RS24705 or BCE_RS17460) or (WP_000552083.1 or WP_001077964.1 or WP_000047988.1 or BCE_RS19520 or BCE_RS24705 or WP_001206327.1 or BCE_RS17460) | -
ACACT3r: acetyl-CoA C-acyltransferase (hexanoyl-CoA) (r) | Acetyl-CoA + Hexanoyl-CoA (n-C6:0CoA) <=> 3-Oxooctanoyl-CoA + CoA | cytosol | 2.3.1.16 | BCE_RS26230 or (BCE_RS19520 or BCE_RS24705 or BCE_RS17460) | -
ACACT4r: acetyl-CoA C-acyltransferase (octanoyl-CoA) (r) | Acetyl-CoA + Octanoyl-CoA (n-C8:0CoA) <=> 3-Oxodecanoyl-CoA + CoA | cytosol | 2.3.1.16 | BCE_RS26230 or (BCE_RS19520 or BCE_RS17460 or BCE_RS24705) | -
ACACT5r: acetyl-CoA C-acyltransferase (decanoyl-CoA) (r) | Acetyl-CoA + Decanoyl-CoA (n-C10:0CoA) <=> 3-Oxododecanoyl-CoA + CoA | cytosol | 2.3.1.16 | BCE_RS26230 or (BCE_RS24705 or BCE_RS17460 or BCE_RS19520) | -
ACACT6r: acetyl-CoA C-acyltransferase (dodecanoyl-CoA) (r) | Acetyl-CoA + Dodecanoyl-CoA (n-C12:0CoA) <=> 3-Oxotetradecanoyl-CoA + CoA | cytosol | 2.3.1.16 | BCE_RS26230 or (BCE_RS24705 or BCE_RS17460 or BCE_RS19520) | -
ACACT7r: acetyl-CoA C-acyltransferase (tetradecanoyl-CoA) (r) | Acetyl-CoA + Tetradecanoyl-CoA (n-C14:0CoA) <=> 3-oxopalmitoyl-CoA(4-) + CoA | cytosol | 2.3.1.16 | BCE_RS26230 or (BCE_RS19520 or BCE_RS17460 or BCE_RS24705) | -
ACAH: O-Acylcarnitine acylhydrolase | H2O + O-Acylcarnitine <=> R total + L-Carnitine + H+ | cytosol | - | BCE_RS16320 | -
ACCOAC: Acetyl Coenzyme A Carboxylase | Acetyl-CoA + ATP + Bicarbonate => ADP + H+ + Malonyl-CoA + phosphate | cytosol | 6.4.1.2 | WP_000486747.1 or (BCE_RS03335 or BCE_RS02875) | -
MCOATA: Malonyl Coenzyme A-Acp Transacylase | acyl carrier protein + Malonyl-CoA <=> CoA + Malonyl-[acyl-carrier protein] | cytosol | 2.3.1.85 | BCE_RS18630 or WP_000516950.1 | -
ACACPT: acetyl-[acyl-carrier-protein]: malonateS-[acyl-carrier-protein]transferase | Malonate + Acetyl-ACP <=> Acetate + Malonyl-[acyl-carrier protein] | cytosol | - | WP_000581384.1 | -
ACOATA: Acetyl Coenzyme A Acp Transacylase | acyl carrier protein + Acetyl-CoA <=> Acetyl-ACP + CoA | cytosol | 2.3.1.38 | BCE_RS06545 and (BCE_RS09500 or BCE_RS06540) | -
HACLCOAOR: (3S)-3-Hydroxyacyl-CoA:NAD+ oxidoreductase | (S)-3-Hydroxyacyl-CoA + NAD+ <=> 3-Oxoacyl-CoA + H+ + NADH | cytosol | - | WP_000486353.1 or BCE_RS24710 | -
HACOAOR: (3R)-3-Hydroxyacyl-CoA:NADP+ oxidoreductase | NADP+ + (R)-3-Hydroxyacyl-CoA <=> 3-Oxoacyl-CoA + H+ + NADPH | cytosol | - | WP_000250413.1 or BCE_RS07195 | -
HBCOAOR: (S)-3-Hydroxybutanoyl-CoA:NADP+ oxidoreductase | 3-Hydroxybutanoyl-CoA + NADP+ <=> Acetoacetyl-CoA + 2 H+ + NADPH | cytosol | - | BCE_RS26225 or WP_000116032.1 | -
PCOAAT: Palmitoyl-CoA:retinol O-acyltransferase | O2 + Palmitoyl-CoA (n-C16:0CoA) + All-trans-Retinol => Retinyl Palmitate + CoA + H2O | cytosol | - | WP_000067215.1 or BCE_RS26430 | -